Pyrimidine synthesis in Bacillus cereus G9241
Subsystem of AGORA2 Bacillus cereus G9241, a genome-scale metabolic model of Bacillus cereus G9241, version 2.01. It holds 23 reactions and 40 genes.

- 2 ATP + L-glutamine + H2O + Bicarbonate => 2 ADP + Carbamoyl phosphate + L-glutamate + 2 H+ + phosphate in the cytosol. Carbamoyl-Phosphate Synthase (Glutamine-Hydrolysing) (EC 6.3.5.5), encoded by AQ16_RS21365 and AQ16_RS21360. Rhea 18636; KEGG R00575; MetaNetX MNXR96485.
- L-aspartate + Carbamoyl phosphate => N-Carbamoyl-L-aspartate + H+ + phosphate in the cytosol. aspartate carbamoyltransferase (EC 2.1.3.2), encoded by AQ16_RS21350 or WP_000018849.1. Rhea 20016; KEGG R01397; MetaNetX MNXR96080.
- (S)-dihydroorotate + H2O <=> N-Carbamoyl-L-aspartate + H+ in the cytosol. Dihydroorotase (EC 3.5.2.3), encoded by (AQ16_RS21355 or WP_001976066.1 or WP_001108374.1) or (AQ16_RS22655 or WP_002194615.1). Rhea 24299; KEGG R01993; MetaNetX MNXR97428.
- ATP + L-glutamine + H2O + UTP => ADP + CTP + L-glutamate + 2 H+ + phosphate in the cytosol. CTP Synthase (Glutamine) (EC 6.3.4.2), encoded by (WP_000846581.1 or AQ16_RS13850) or (WP_001970907.1 or AQ16_RS17350). Rhea 26429; KEGG R00573; MetaNetX MNXR96945.
- (S)-dihydroorotate + Ubiquinone-8 => Orotate + Ubiquinol-8 in the cytosol. dihydoorotic acid dehydrogenase (quinone8) (EC 1.3.5.2), encoded by (AQ16_RS21370 and AQ16_RS21375) or (WP_001979017.1 or WP_001081055.1). MetaNetX MNXR68704.
- Orotate + 5-Phospho-alpha-D-ribose 1-diphosphate => Orotidine 5-phosphate + Diphosphate in the cytosol. Orotidine-5-phosphate pyrophosphate phosphoribosyltransferase (EC 2.4.2.10), encoded by (AQ16_RS09865 or WP_000711449.1 or WP_001976150.1 or AQ16_RS21385) or (WP_000879025.1 or AQ16_RS11355). MetaNetX MNXR69599.
- H+ + Orotidine 5-phosphate => CO2 + UMP in the cytosol. Orotidine-5-Phosphate Decarboxylase (EC 4.1.1.23), encoded by WP_000083498.1 or AQ16_RS21380. Rhea 11599; KEGG R00965; MetaNetX MNXR102190.
- (S)-dihydroorotate + Menaquinone 8 => Menaquinol 8 + Orotate in the cytosol. dihydroorotic acid (menaquinone-8) (EC 1.3.5.2), encoded by (AQ16_RS21370 and AQ16_RS21375) or (WP_001081055.1 or WP_001979017.1). MetaNetX MNXR26702.
- ATP + Uridine => ADP + H+ + UMP in the cytosol. Uridine Kinase (ATP:Uridine) (EC 2.7.1.213, 2.7.1.48), encoded by AQ16_RS18710 or (AQ16_RS25490 or WP_001977452.1 or WP_033691747.1 or WP_000537078.1 or WP_001977339.1 or AQ16_RS25725). KEGG R00964; MetaNetX MNXR105162.
- Cytidine + dCTP => CMP + dCDP + H+ in the cytosol. cytidine kinase (dCTP:Cytidine) (EC 2.7.1.48), encoded by AQ16_RS18710. MetaNetX MNXR73903.
- Cytidine + dUTP => CMP + dUDP + H+ in the cytosol. cytidine kinase (dUTP:Cytidine) (EC 2.7.1.48), encoded by AQ16_RS18710. MetaNetX MNXR73904.
- Cytidine + dATP => CMP + dADP + H+ in the cytosol. cytidine kinase (dATP:Cytidine) (EC 2.7.1.48), encoded by AQ16_RS18710. MetaNetX MNXR59265.
- Cytidine + dGTP => CMP + dGDP + H+ in the cytosol. cytidine kinase (dGTP:Cytidine) (EC 2.7.1.48), encoded by AQ16_RS18710. MetaNetX MNXR73843.
- Cytidine + dTTP => CMP + dTDP + H+ in the cytosol. cytidine kinase (dTTP:Cytidine) (EC 2.7.1.48), encoded by AQ16_RS18710. MetaNetX MNXR73844.
- GTP + Uridine => GDP + H+ + UMP in the cytosol. uridine kinase (GTP:Uridine) (EC 2.7.1.48), encoded by AQ16_RS18710 or (AQ16_RS25725 or WP_001977339.1 or WP_033691747.1 or WP_000537078.1 or WP_001977452.1 or AQ16_RS25490). KEGG R00968; MetaNetX MNXR105163.
- ITP(3-) + Uridine => H+ + IDP(3-) + UMP in the cytosol. uridine kinase (ITP:Uridine) (EC 2.7.1.48), encoded by AQ16_RS18710 or (WP_000537078.1 or WP_033691747.1 or AQ16_RS25725 or WP_001977339.1 or WP_001977452.1 or AQ16_RS25490). KEGG R00970; MetaNetX MNXR105164.
- Uridine + UTP => H+ + UDP + UMP in the cytosol. uridine kinase (UTP:Uridine) (EC 2.7.1.48), encoded by AQ16_RS18710. MetaNetX MNXR73712.
- dCTP + Uridine => dCDP + H+ + UMP in the cytosol. uridine kinase (dCTP:Uridine) (EC 2.7.1.48), encoded by AQ16_RS18710. MetaNetX MNXR73895.
- dUTP + Uridine => dUDP + H+ + UMP in the cytosol. uridine kinase (dUTP:Uridine) (EC 2.7.1.48), encoded by AQ16_RS18710. MetaNetX MNXR73896.
- dATP + Uridine => dADP + H+ + UMP in the cytosol. uridine kinase (dATP:Uridine) (EC 2.7.1.48), encoded by AQ16_RS18710. MetaNetX MNXR59266.
- dGTP + Uridine => dGDP + H+ + UMP in the cytosol. uridine kinase (dGTP:Uridine) (EC 2.7.1.48), encoded by AQ16_RS18710. MetaNetX MNXR73814.
- dTTP + Uridine => dTDP + H+ + UMP in the cytosol. uridine kinase (dTTP:Uridine) (EC 2.7.1.48), encoded by AQ16_RS18710. MetaNetX MNXR73845.
- alpha-D-Ribose 5-phosphate + uracil <=> H2O + Pseudouridine 5-phosphate in the cytosol. yUMP synthetase (EC 4.2.1.70), encoded by ((AQ16_RS17770 or AQ16_RS12260 or AQ16_RS10665) and AQ16_RS21750) or unknown genes and AQ16_RS21335 and (AQ16_RS05470 or WP_000440555.1) and AQ16_RS16925 and unknown gene). MetaNetX MNXR70083.